modelSCE_Insulin (edkerk/pcSecYeastSpecies): Reactions with no subsystem (part 50 of 132)
Organism: Saccharomyces cerevisiae S288C
21258 reactions and 874 genes.

9870. r_YBR092C_SP_degradation
   22 H2O + 22 ATP + YBR092C_sp → 22 H+ + 22 phosphate + L-methionine + 4 L-alanine + 22 ADP + L-asparagine + 2 L-serine + L-tyrosine + 2 L-leucine + L-lysine + L-phenylalanine + 4 L-valine  (cytoplasm)

9871. r_YBR093C_SP_degradation
   22 H2O + 22 ATP + YBR093C_sp → 22 H+ + 22 phosphate + L-methionine + 4 L-alanine + 22 ADP + L-asparagine + 3 L-serine + L-isoleucine + L-tyrosine + 2 L-leucine + L-lysine + L-phenylalanine + 2 L-valine  (cytoplasm)

9872. r_YBR110W_SP_degradation
   27 H2O + 27 ATP + YBR110W_sp → 27 H+ + 27 phosphate + L-glutamate + L-methionine + L-alanine + 27 ADP + L-arginine + L-serine + 4 L-isoleucine + 2 L-proline + L-tryptophan + L-tyrosine + 7 L-leucine + L-phenylalanine  (cytoplasm)

9873. r_YBR111C_subunit_degradation
   300 H2O + 300 ATP + YBR111C_subunit → 300 H+ + 300 phosphate + 19 L-glutamate + 7 L-methionine + 10 L-alanine + 10 L-glutamine + 300 ADP + 16 L-aspartate + 16 L-glycine + 12 L-arginine + 9 L-asparagine + 12 L-serine + 4 L-cysteine + 3 L-histidine + 18 L-isoleucine + 11 L-proline + 13 L-threonine + 2 L-tryptophan + 5 L-tyrosine + 19 L-leucine + 21 L-lysine + 8 L-phenylalanine + 17 L-valine  (cytoplasm)

9874. r_YBR117C_subunit_degradation
   885 H2O + 885 ATP + YBR117C_subunit → 885 H+ + 885 phosphate + 41 L-glutamate + 13 L-methionine + 53 L-alanine + 27 L-glutamine + 885 ADP + 41 L-aspartate + 61 L-glycine + 28 L-arginine + 26 L-asparagine + 59 L-serine + 3 L-cysteine + 18 L-histidine + 35 L-isoleucine + 34 L-proline + 34 L-threonine + 9 L-tryptophan + 29 L-tyrosine + 57 L-leucine + 40 L-lysine + 30 L-phenylalanine + 44 L-valine  (cytoplasm)

9875. r_YBR145W_subunit_degradation
   456 H2O + 456 ATP + YBR145W_subunit → 456 H+ + 456 phosphate + 22 L-glutamate + 6 L-methionine + 31 L-alanine + 10 L-glutamine + 456 ADP + 15 L-aspartate + 40 L-glycine + 9 L-arginine + 14 L-asparagine + 19 L-serine + 10 L-cysteine + 10 L-histidine + 26 L-isoleucine + 16 L-proline + 15 L-threonine + 5 L-tryptophan + 12 L-tyrosine + 21 L-leucine + 22 L-lysine + 13 L-phenylalanine + 36 L-valine  (cytoplasm)

9876. r_YBR147W_subunit_degradation
   384 H2O + 384 ATP + YBR147W_subunit → 384 H+ + 384 phosphate + 16 L-glutamate + 9 L-methionine + 16 L-alanine + 11 L-glutamine + 384 ADP + 10 L-aspartate + 16 L-glycine + 7 L-arginine + 16 L-asparagine + 23 L-serine + 6 L-cysteine + L-histidine + 33 L-isoleucine + 14 L-proline + 7 L-threonine + 5 L-tryptophan + 12 L-tyrosine + 42 L-leucine + 16 L-lysine + 19 L-phenylalanine + 18 L-valine  (cytoplasm)

9877. r_YBR159W_SP_degradation
   27 H2O + 27 ATP + YBR159W_sp → 27 H+ + 27 phosphate + 2 L-glutamate + 2 L-methionine + L-alanine + 3 L-glutamine + 27 ADP + 2 L-glycine + 2 L-arginine + L-asparagine + L-cysteine + L-isoleucine + L-threonine + 3 L-leucine + 2 L-phenylalanine  (cytoplasm)

9878. r_YBR161W_SP_degradation
   27 H2O + 27 ATP + YBR161W_sp → 27 H+ + 27 phosphate + L-glutamate + L-methionine + 2 L-alanine + 27 ADP + L-asparagine + L-serine + L-histidine + 7 L-isoleucine + 4 L-leucine + 3 L-lysine  (cytoplasm)

9879. r_YBR176W_subunit_degradation
   405 H2O + 405 ATP + YBR176W_subunit → 405 H+ + 405 phosphate + 15 L-glutamate + 15 L-methionine + 16 L-alanine + 13 L-glutamine + 405 ADP + 15 L-aspartate + 23 L-glycine + 7 L-arginine + 12 L-asparagine + 29 L-serine + 7 L-cysteine + 5 L-histidine + 21 L-isoleucine + 8 L-proline + 24 L-threonine + 3 L-tryptophan + 10 L-tyrosine + 26 L-leucine + 26 L-lysine + 13 L-phenylalanine + 25 L-valine  (cytoplasm)

9880. r_YBR180W_subunit_degradation
   743 H2O + 743 ATP + YBR180W_subunit → 743 H+ + 743 phosphate + 20 L-glutamate + 17 L-methionine + 43 L-alanine + 15 L-glutamine + 743 ADP + 20 L-aspartate + 44 L-glycine + 21 L-arginine + 23 L-asparagine + 50 L-serine + 8 L-cysteine + 12 L-histidine + 49 L-isoleucine + 30 L-proline + 30 L-threonine + 10 L-tryptophan + 20 L-tyrosine + 59 L-leucine + 28 L-lysine + 41 L-phenylalanine + 33 L-valine  (cytoplasm)

9881. r_YBR192W_subunit_degradation
   490 H2O + 490 ATP + YBR192W_subunit → 490 H+ + 490 phosphate + 25 L-glutamate + 10 L-methionine + 26 L-alanine + 15 L-glutamine + 490 ADP + 7 L-aspartate + 32 L-glycine + 16 L-arginine + 15 L-asparagine + 29 L-serine + 3 L-cysteine + 6 L-histidine + 27 L-isoleucine + 15 L-proline + 27 L-threonine + 8 L-tryptophan + 15 L-tyrosine + 29 L-leucine + 34 L-lysine + 15 L-phenylalanine + 24 L-valine  (cytoplasm)

9882. r_YBR199W_SP_degradation
   27 H2O + 27 ATP + YBR199W_sp → 27 H+ + 27 phosphate + L-methionine + 27 ADP + 2 L-arginine + 3 L-serine + 5 L-isoleucine + L-proline + 4 L-leucine + 2 L-lysine + L-phenylalanine + 2 L-valine  (cytoplasm)

9883. r_YBR204C_subunit_degradation
   487 H2O + 487 ATP + YBR204C_subunit → 487 H+ + 487 phosphate + 25 L-glutamate + 7 L-methionine + 18 L-alanine + 18 L-glutamine + 487 ADP + 24 L-aspartate + 18 L-glycine + 14 L-arginine + 22 L-asparagine + 19 L-serine + 9 L-cysteine + 10 L-histidine + 23 L-isoleucine + 15 L-proline + 14 L-threonine + 8 L-tryptophan + 10 L-tyrosine + 40 L-leucine + 30 L-lysine + 23 L-phenylalanine + 29 L-valine  (cytoplasm)

9884. r_YBR221C_subunit_degradation
   475 H2O + 475 ATP + YBR221C_subunit → 475 H+ + 475 phosphate + 30 L-glutamate + 9 L-methionine + 40 L-alanine + 10 L-glutamine + 475 ADP + 17 L-aspartate + 23 L-glycine + 19 L-arginine + 11 L-asparagine + 27 L-serine + L-cysteine + 4 L-histidine + 20 L-isoleucine + 20 L-proline + 23 L-threonine + L-tryptophan + 12 L-tyrosine + 28 L-leucine + 19 L-lysine + 20 L-phenylalanine + 33 L-valine  (cytoplasm)

9885. r_YBR229C_SP_degradation
   28 H2O + 28 ATP + YBR229C_sp → 28 H+ + 28 phosphate + L-methionine + 2 L-alanine + L-glutamine + 28 ADP + L-serine + L-cysteine + L-histidine + 2 L-threonine + L-tryptophan + 4 L-leucine + L-lysine + 4 L-phenylalanine + 3 L-valine  (cytoplasm)

9886. r_YBR241C_SP_degradation
   27 H2O + 27 ATP + YBR241C_sp → 27 H+ + 27 phosphate + 3 L-glutamate + 2 L-methionine + L-alanine + 27 ADP + 2 L-glycine + 2 L-arginine + L-asparagine + L-serine + L-isoleucine + 2 L-proline + 3 L-threonine + 2 L-leucine + L-lysine  (cytoplasm)

9887. r_YBR243C_SP_degradation
   27 H2O + 27 ATP + YBR243C_sp → 27 H+ + 27 phosphate + L-methionine + L-alanine + L-glutamine + 27 ADP + L-glycine + L-arginine + L-asparagine + 2 L-serine + L-cysteine + 2 L-isoleucine + L-threonine + 2 L-tyrosine + 5 L-leucine + L-lysine + L-phenylalanine  (cytoplasm)

9888. r_YBR244W_subunit_degradation
   210 H2O + 210 ATP + YBR244W_subunit → 210 H+ + 210 phosphate + 10 L-glutamate + 3 L-methionine + 3 L-alanine + 11 L-glutamine + 210 ADP + 9 L-aspartate + 13 L-glycine + L-arginine + 8 L-asparagine + 14 L-serine + 4 L-cysteine + 7 L-isoleucine + 5 L-proline + 6 L-threonine + L-tryptophan + 7 L-tyrosine + 15 L-leucine + 22 L-lysine + 13 L-phenylalanine + 11 L-valine  (cytoplasm)

9889. r_YBR249C_subunit_degradation
   481 H2O + 481 ATP + YBR249C_subunit → 481 H+ + 481 phosphate + 22 L-glutamate + 9 L-methionine + 37 L-alanine + 14 L-glutamine + 481 ADP + 20 L-aspartate + 35 L-glycine + 17 L-arginine + 24 L-asparagine + 21 L-serine + 5 L-cysteine + 8 L-histidine + 25 L-isoleucine + 15 L-proline + 22 L-threonine + 2 L-tryptophan + 7 L-tyrosine + 31 L-leucine + 23 L-lysine + 9 L-phenylalanine + 25 L-valine  (cytoplasm)

9890. r_YBR252W_subunit_degradation
   191 H2O + 191 ATP + YBR252W_subunit → 191 H+ + 191 phosphate + 4 L-glutamate + 4 L-methionine + 16 L-alanine + 7 L-glutamine + 191 ADP + 11 L-aspartate + 17 L-glycine + 7 L-arginine + 3 L-asparagine + 12 L-serine + L-histidine + 11 L-isoleucine + 4 L-proline + 12 L-threonine + 4 L-tyrosine + 7 L-leucine + 8 L-lysine + 4 L-phenylalanine + 16 L-valine  (cytoplasm)

9891. r_YBR263W_subunit_degradation
   637 H2O + 637 ATP + YBR263W_subunit → 637 H+ + 637 phosphate + 28 L-glutamate + 15 L-methionine + 39 L-alanine + 19 L-glutamine + 637 ADP + 21 L-aspartate + 43 L-glycine + 20 L-arginine + 18 L-asparagine + 43 L-serine + 4 L-cysteine + 14 L-histidine + 29 L-isoleucine + 25 L-proline + 25 L-threonine + 3 L-tryptophan + 19 L-tyrosine + 44 L-leucine + 35 L-lysine + 18 L-phenylalanine + 29 L-valine  (cytoplasm)

9892. r_YBR291C_subunit_degradation
   388 H2O + 388 ATP + YBR291C_subunit → 388 H+ + 388 phosphate + 9 L-glutamate + 8 L-methionine + 27 L-alanine + 7 L-glutamine + 388 ADP + 14 L-aspartate + 28 L-glycine + 14 L-arginine + 8 L-asparagine + 26 L-serine + 4 L-cysteine + 2 L-histidine + 18 L-isoleucine + 11 L-proline + 25 L-threonine + L-tryptophan + 11 L-tyrosine + 30 L-leucine + 23 L-lysine + 14 L-phenylalanine + 20 L-valine  (cytoplasm)

9893. r_YBR293W_SP_degradation
   27 H2O + 27 ATP + YBR293W_sp → 27 H+ + 27 phosphate + L-methionine + L-alanine + L-glutamine + 27 ADP + L-asparagine + 4 L-serine + 3 L-isoleucine + L-proline + 4 L-threonine + L-tryptophan + L-tyrosine + 2 L-leucine + L-phenylalanine  (cytoplasm)

9894. r_YBR296C_SP_degradation
   27 H2O + 27 ATP + YBR296C_sp → 27 H+ + 27 phosphate + 2 L-methionine + 5 L-alanine + L-glutamine + 27 ADP + 2 L-aspartate + L-histidine + 2 L-isoleucine + L-tyrosine + 3 L-leucine + 4 L-phenylalanine  (cytoplasm)

9895. r_YCL004W_subunit_degradation
   677 H2O + 677 ATP + YCL004W_subunit → 677 H+ + 677 phosphate + 19 L-glutamate + 6 L-methionine + 29 L-alanine + 24 L-glutamine + 677 ADP + 22 L-aspartate + 24 L-glycine + 26 L-arginine + 32 L-asparagine + 49 L-serine + 5 L-cysteine + 8 L-histidine + 33 L-isoleucine + 26 L-proline + 34 L-threonine + 7 L-tryptophan + 25 L-tyrosine + 64 L-leucine + 42 L-lysine + 26 L-phenylalanine + 21 L-valine  (cytoplasm)

9896. r_YCL005W_A_SP_degradation
   27 H2O + 27 ATP + YCL005W_A_sp → 27 H+ + 27 phosphate + 2 L-methionine + L-alanine + 27 ADP + L-glycine + 4 L-serine + L-isoleucine + L-threonine + L-tyrosine + L-leucine + 3 L-phenylalanine + 6 L-valine  (cytoplasm)

9897. r_YCL009C_subunit_degradation
   401 H2O + 401 ATP + YCL009C_subunit → 401 H+ + 401 phosphate + 23 L-glutamate + 8 L-methionine + 25 L-alanine + 12 L-glutamine + 401 ADP + 13 L-aspartate + 13 L-glycine + 21 L-arginine + 13 L-asparagine + 31 L-serine + 6 L-cysteine + 10 L-histidine + 16 L-isoleucine + 17 L-proline + 20 L-threonine + L-tryptophan + 5 L-tyrosine + 34 L-leucine + 10 L-lysine + 6 L-phenylalanine + 26 L-valine  (cytoplasm)

9898. r_YCL017C_subunit_degradation
   646 H2O + 646 ATP + YCL017C_subunit → 646 H+ + 646 phosphate + 29 L-glutamate + 14 L-methionine + 50 L-alanine + 11 L-glutamine + 646 ADP + 26 L-aspartate + 35 L-glycine + 29 L-arginine + 20 L-asparagine + 40 L-serine + 6 L-cysteine + 16 L-histidine + 29 L-isoleucine + 21 L-proline + 33 L-threonine + 3 L-tryptophan + 17 L-tyrosine + 42 L-leucine + 29 L-lysine + 15 L-phenylalanine + 33 L-valine  (cytoplasm)

9899. r_YCL043C_SP_degradation
   36 H2O + 36 ATP + YCL043C_sp → 36 H+ + 36 phosphate + L-glutamate + L-methionine + 6 L-alanine + 2 L-glutamine + 36 ADP + L-glycine + 6 L-serine + L-tryptophan + 4 L-leucine + L-lysine + 2 L-phenylalanine + 3 L-valine  (cytoplasm)

9900. r_YCL047C_subunit_degradation
   335 H2O + 335 ATP + YCL047C_subunit → 335 H+ + 335 phosphate + 14 L-glutamate + 7 L-methionine + 12 L-alanine + 13 L-glutamine + 335 ADP + 16 L-aspartate + 10 L-glycine + 10 L-arginine + 11 L-asparagine + 21 L-serine + 6 L-cysteine + 8 L-histidine + 14 L-isoleucine + 12 L-proline + 7 L-threonine + L-tryptophan + 9 L-tyrosine + 34 L-leucine + 22 L-lysine + 17 L-phenylalanine + 15 L-valine  (cytoplasm)

9901. r_YCL050C_subunit_degradation
   417 H2O + 417 ATP + YCL050C_subunit → 417 H+ + 417 phosphate + 29 L-glutamate + 11 L-methionine + 14 L-alanine + 11 L-glutamine + 417 ADP + 19 L-aspartate + 14 L-glycine + 5 L-arginine + 18 L-asparagine + 21 L-serine + 6 L-cysteine + 8 L-histidine + 17 L-isoleucine + 23 L-proline + 23 L-threonine + 2 L-tryptophan + 11 L-tyrosine + 36 L-leucine + 26 L-lysine + 17 L-phenylalanine + 11 L-valine  (cytoplasm)

9902. r_YCL052C_SP_degradation
   27 H2O + 27 ATP + YCL052C_sp → 27 H+ + 27 phosphate + L-glutamate + 2 L-methionine + L-alanine + 27 ADP + L-aspartate + L-glycine + 2 L-arginine + 2 L-asparagine + 2 L-histidine + L-isoleucine + L-proline + 2 L-threonine + L-tyrosine + L-leucine + 3 L-valine  (cytoplasm)

9903. r_YCL064C_subunit_degradation
   468 H2O + 468 ATP + YCL064C_subunit → 468 H+ + 468 phosphate + 16 L-glutamate + 8 L-methionine + 27 L-alanine + 15 L-glutamine + 468 ADP + 17 L-aspartate + 28 L-glycine + 12 L-arginine + 20 L-asparagine + 27 L-serine + 8 L-cysteine + 6 L-histidine + 35 L-isoleucine + 14 L-proline + 20 L-threonine + 2 L-tryptophan + 10 L-tyrosine + 23 L-leucine + 29 L-lysine + 15 L-phenylalanine + 29 L-valine  (cytoplasm)

9904. r_YCL069W_SP_degradation
   27 H2O + 27 ATP + YCL069W_sp → 27 H+ + 27 phosphate + 2 L-methionine + L-alanine + L-glutamine + 27 ADP + 4 L-glycine + L-arginine + L-asparagine + 2 L-serine + L-isoleucine + L-threonine + 3 L-leucine + 4 L-valine  (cytoplasm)

9905. r_YCR011C_SP_degradation
   32 H2O + 32 ATP + YCR011C_sp → 32 H+ + 32 phosphate + L-methionine + L-alanine + 32 ADP + L-glycine + 2 L-arginine + 5 L-serine + L-cysteine + L-histidine + L-isoleucine + 3 L-tyrosine + 6 L-leucine + L-phenylalanine + 2 L-valine  (cytoplasm)

9906. r_YCR024C_subunit_degradation
   639 H2O + 639 ATP + YCR024C_subunit → 639 H+ + 639 phosphate + 33 L-glutamate + 9 L-methionine + 17 L-alanine + 23 L-glutamine + 639 ADP + 18 L-aspartate + 24 L-glycine + 23 L-arginine + 24 L-asparagine + 44 L-serine + 8 L-cysteine + 14 L-histidine + 31 L-isoleucine + 25 L-proline + 35 L-threonine + 8 L-tryptophan + 20 L-tyrosine + 51 L-leucine + 34 L-lysine + 30 L-phenylalanine + 22 L-valine  (cytoplasm)

9907. r_YCR024C_A_SP_degradation
   27 H2O + 27 ATP + YCR024C_A_sp → 27 H+ + 27 phosphate + L-methionine + 2 L-alanine + 27 ADP + 3 L-glycine + L-cysteine + 4 L-isoleucine + L-proline + L-threonine + 4 L-leucine + L-phenylalanine + 3 L-valine  (cytoplasm)

9908. r_YCR028C_SP_degradation
   27 H2O + 27 ATP + YCR028C_sp → 27 H+ + 27 phosphate + 4 L-glutamate + 2 L-methionine + L-glutamine + 27 ADP + L-arginine + 5 L-serine + L-histidine + L-isoleucine + L-threonine + 3 L-lysine + 2 L-valine  (cytoplasm)

9909. r_YCR053W_subunit_degradation
   668 H2O + 668 ATP + YCR053W_subunit → 668 H+ + 668 phosphate + 36 L-glutamate + 8 L-methionine + 41 L-alanine + 19 L-glutamine + 668 ADP + 32 L-aspartate + 28 L-glycine + 16 L-arginine + 29 L-asparagine + 40 L-serine + 2 L-cysteine + 6 L-histidine + 36 L-isoleucine + 19 L-proline + 31 L-threonine + 4 L-tryptophan + 18 L-tyrosine + 46 L-leucine + 43 L-lysine + 30 L-phenylalanine + 31 L-valine  (cytoplasm)

9910. r_YCR068W_SP_degradation
   27 H2O + 27 ATP + YCR068W_sp → 27 H+ + 27 phosphate + L-methionine + L-alanine + 27 ADP + L-glycine + 2 L-arginine + 3 L-serine + L-cysteine + 2 L-histidine + L-isoleucine + 2 L-proline + 4 L-leucine + 2 L-lysine + L-phenylalanine  (cytoplasm)

9911. r_YDL004W_subunit_degradation
   208 H2O + 208 ATP + YDL004W_subunit → 208 H+ + 208 phosphate + 14 L-glutamate + 3 L-methionine + 20 L-alanine + 8 L-glutamine + 208 ADP + 2 L-aspartate + 9 L-glycine + 5 L-arginine + 8 L-asparagine + 20 L-serine + L-cysteine + 2 L-histidine + 7 L-isoleucine + 6 L-proline + 5 L-threonine + 2 L-tyrosine + 17 L-leucine + 10 L-lysine + 7 L-phenylalanine + 15 L-valine  (cytoplasm)

9912. r_YDL024C_SP_degradation
   26 H2O + 26 ATP + YDL024C_sp → 26 H+ + 26 phosphate + L-methionine + 2 L-alanine + 26 ADP + L-glycine + 2 L-serine + L-cysteine + 2 L-isoleucine + L-proline + 4 L-leucine + 2 L-lysine + L-phenylalanine + 3 L-valine  (cytoplasm)

9913. r_YDL042C_subunit_degradation
   730 H2O + 730 ATP + YDL042C_subunit → 730 H+ + 730 phosphate + 26 L-glutamate + 14 L-methionine + 29 L-alanine + 17 L-glutamine + 730 ADP + 34 L-aspartate + 27 L-glycine + 19 L-arginine + 35 L-asparagine + 42 L-serine + 11 L-cysteine + 17 L-histidine + 41 L-isoleucine + 35 L-proline + 30 L-threonine + 3 L-tryptophan + 22 L-tyrosine + 53 L-leucine + 49 L-lysine + 22 L-phenylalanine + 37 L-valine  (cytoplasm)

9914. r_YDL052C_SP_degradation
   27 H2O + 27 ATP + YDL052C_sp → 27 H+ + 27 phosphate + L-methionine + 2 L-alanine + 27 ADP + L-glycine + 2 L-arginine + 2 L-serine + L-isoleucine + 2 L-tyrosine + 5 L-leucine + L-phenylalanine + 4 L-valine  (cytoplasm)

9915. r_YDL066W_subunit_degradation
   556 H2O + 556 ATP + YDL066W_subunit → 556 H+ + 556 phosphate + 27 L-glutamate + 12 L-methionine + 30 L-alanine + 15 L-glutamine + 556 ADP + 28 L-aspartate + 28 L-glycine + 20 L-arginine + 13 L-asparagine + 29 L-serine + 3 L-cysteine + 8 L-histidine + 34 L-isoleucine + 16 L-proline + 29 L-threonine + 4 L-tryptophan + 17 L-tyrosine + 37 L-leucine + 41 L-lysine + 16 L-phenylalanine + 22 L-valine  (cytoplasm)

9916. r_YDL067C_subunit_degradation
   76 H2O + 76 ATP + YDL067C_subunit → 76 H+ + 76 phosphate + 4 L-glutamate + 5 L-methionine + 4 L-alanine + L-glutamine + 76 ADP + 2 L-aspartate + 5 L-glycine + 4 L-arginine + 2 L-asparagine + 2 L-serine + L-histidine + 6 L-isoleucine + L-proline + 3 L-threonine + 3 L-tryptophan + 2 L-tyrosine + 3 L-leucine + 6 L-lysine + 3 L-phenylalanine + 3 L-valine  (cytoplasm)

9917. r_YDL078C_subunit_degradation
   445 H2O + 445 ATP + YDL078C_subunit → 445 H+ + 445 phosphate + 20 L-glutamate + 8 L-methionine + 23 L-alanine + 11 L-glutamine + 445 ADP + 15 L-aspartate + 28 L-glycine + 11 L-arginine + 17 L-asparagine + 28 L-serine + L-cysteine + 6 L-histidine + 23 L-isoleucine + 15 L-proline + 16 L-threonine + 7 L-tyrosine + 38 L-leucine + 31 L-lysine + 13 L-phenylalanine + 33 L-valine  (cytoplasm)

9918. r_YDL080C_subunit_degradation
   791 H2O + 791 ATP + YDL080C_subunit → 791 H+ + 791 phosphate + 34 L-glutamate + 16 L-methionine + 36 L-alanine + 29 L-glutamine + 791 ADP + 27 L-aspartate + 38 L-glycine + 22 L-arginine + 36 L-asparagine + 42 L-serine + 11 L-cysteine + 13 L-histidine + 43 L-isoleucine + 33 L-proline + 37 L-threonine + 9 L-tryptophan + 23 L-tyrosine + 59 L-leucine + 31 L-lysine + 29 L-phenylalanine + 42 L-valine  (cytoplasm)

9919. r_YDL085W_subunit_degradation
   708 H2O + 708 ATP + YDL085W_subunit → 708 H+ + 708 phosphate + 35 L-glutamate + 18 L-methionine + 35 L-alanine + 20 L-glutamine + 708 ADP + 26 L-aspartate + 31 L-glycine + 23 L-arginine + 22 L-asparagine + 38 L-serine + 2 L-cysteine + 7 L-histidine + 32 L-isoleucine + 24 L-proline + 38 L-threonine + 7 L-tryptophan + 22 L-tyrosine + 58 L-leucine + 43 L-lysine + 27 L-phenylalanine + 38 L-valine  (cytoplasm)

9920. r_YDL120W_subunit_degradation
   226 H2O + 226 ATP + YDL120W_subunit → 226 H+ + 226 phosphate + 15 L-glutamate + 5 L-methionine + 11 L-alanine + 6 L-glutamine + 226 ADP + 9 L-aspartate + 9 L-glycine + 9 L-arginine + 9 L-asparagine + 14 L-serine + 2 L-cysteine + 5 L-histidine + 8 L-isoleucine + 10 L-proline + 9 L-threonine + 2 L-tryptophan + 4 L-tyrosine + 19 L-leucine + 10 L-lysine + 5 L-phenylalanine + 14 L-valine  (cytoplasm)

9921. r_YDL131W_subunit_degradation
   572 H2O + 572 ATP + YDL131W_subunit → 572 H+ + 572 phosphate + 24 L-glutamate + 7 L-methionine + 35 L-alanine + 8 L-glutamine + 572 ADP + 37 L-aspartate + 27 L-glycine + 20 L-arginine + 27 L-asparagine + 27 L-serine + 8 L-cysteine + 12 L-histidine + 38 L-isoleucine + 15 L-proline + 26 L-threonine + L-tryptophan + 12 L-tyrosine + 32 L-leucine + 33 L-lysine + 17 L-phenylalanine + 35 L-valine  (cytoplasm)

9922. r_YDL142C_subunit_degradation
   367 H2O + 367 ATP + YDL142C_subunit → 367 H+ + 367 phosphate + 9 L-glutamate + 7 L-methionine + 18 L-alanine + 7 L-glutamine + 367 ADP + 10 L-aspartate + 15 L-glycine + 16 L-arginine + 11 L-asparagine + 21 L-serine + 3 L-cysteine + 2 L-histidine + 24 L-isoleucine + 16 L-proline + 22 L-threonine + 3 L-tryptophan + 15 L-tyrosine + 38 L-leucine + 18 L-lysine + 15 L-phenylalanine + 14 L-valine  (cytoplasm)

9923. r_YDL171C_subunit_degradation
   2788 H2O + 2788 ATP + YDL171C_subunit → 2788 H+ + 2788 phosphate + 138 L-glutamate + 45 L-methionine + 152 L-alanine + 64 L-glutamine + 2788 ADP + 139 L-aspartate + 164 L-glycine + 102 L-arginine + 112 L-asparagine + 137 L-serine + 38 L-cysteine + 48 L-histidine + 144 L-isoleucine + 89 L-proline + 114 L-threonine + 25 L-tryptophan + 64 L-tyrosine + 207 L-leucine + 152 L-lysine + 73 L-phenylalanine + 139 L-valine  (cytoplasm)

9924. r_YDL174C_subunit_degradation
   763 H2O + 763 ATP + YDL174C_subunit → 763 H+ + 763 phosphate + 34 L-glutamate + 16 L-methionine + 39 L-alanine + 12 L-glutamine + 763 ADP + 45 L-aspartate + 36 L-glycine + 24 L-arginine + 30 L-asparagine + 41 L-serine + 12 L-cysteine + 16 L-histidine + 35 L-isoleucine + 28 L-proline + 38 L-threonine + 7 L-tryptophan + 15 L-tyrosine + 50 L-leucine + 50 L-lysine + 19 L-phenylalanine + 41 L-valine  (cytoplasm)

9925. r_YDL178W_subunit_degradation
   689 H2O + 689 ATP + YDL178W_subunit → 689 H+ + 689 phosphate + 39 L-glutamate + 14 L-methionine + 26 L-alanine + 15 L-glutamine + 689 ADP + 29 L-aspartate + 42 L-glycine + 20 L-arginine + 32 L-asparagine + 46 L-serine + 3 L-cysteine + 11 L-histidine + 27 L-isoleucine + 20 L-proline + 17 L-threonine + 3 L-tryptophan + 27 L-tyrosine + 55 L-leucine + 39 L-lysine + 20 L-phenylalanine + 46 L-valine  (cytoplasm)

9926. r_YDL198C_subunit_degradation
   390 H2O + 390 ATP + YDL198C_subunit → 390 H+ + 390 phosphate + 11 L-glutamate + 5 L-methionine + 23 L-alanine + 9 L-glutamine + 390 ADP + 11 L-aspartate + 28 L-glycine + 16 L-arginine + 16 L-asparagine + 23 L-serine + L-cysteine + 5 L-histidine + 19 L-isoleucine + 13 L-proline + 15 L-threonine + 3 L-tryptophan + 8 L-tyrosine + 35 L-leucine + 25 L-lysine + 22 L-phenylalanine + 13 L-valine  (cytoplasm)

9927. r_YDL205C_subunit_degradation
   425 H2O + 425 ATP + YDL205C_subunit → 425 H+ + 425 phosphate + 25 L-glutamate + 13 L-methionine + 16 L-alanine + 10 L-glutamine + 425 ADP + 25 L-aspartate + 25 L-glycine + 15 L-arginine + 7 L-asparagine + 18 L-serine + 8 L-cysteine + 8 L-histidine + 25 L-isoleucine + 13 L-proline + 16 L-threonine + L-tryptophan + 10 L-tyrosine + 39 L-leucine + 30 L-lysine + 7 L-phenylalanine + 17 L-valine  (cytoplasm)

9928. r_YDL215C_subunit_degradation
   1419 H2O + 1419 ATP + YDL215C_subunit → 1419 H+ + 1419 phosphate + 66 L-glutamate + 15 L-methionine + 47 L-alanine + 39 L-glutamine + 1419 ADP + 78 L-aspartate + 57 L-glycine + 38 L-arginine + 83 L-asparagine + 89 L-serine + 10 L-cysteine + 23 L-histidine + 86 L-isoleucine + 39 L-proline + 49 L-threonine + 7 L-tryptophan + 43 L-tyrosine + 117 L-leucine + 80 L-lysine + 66 L-phenylalanine + 61 L-valine  (cytoplasm)

9929. r_YDL236W_subunit_degradation
   405 H2O + 405 ATP + YDL236W_subunit → 405 H+ + 405 phosphate + 15 L-glutamate + 7 L-methionine + 16 L-alanine + 12 L-glutamine + 405 ADP + 21 L-aspartate + 28 L-glycine + 10 L-arginine + 15 L-asparagine + 23 L-serine + 5 L-cysteine + 3 L-histidine + 17 L-isoleucine + 11 L-proline + 19 L-threonine + 2 L-tryptophan + 13 L-tyrosine + 36 L-leucine + 24 L-lysine + 18 L-phenylalanine + 18 L-valine  (cytoplasm)

9930. r_YDR009W_subunit_degradation
   676 H2O + 676 ATP + YDR009W_subunit → 676 H+ + 676 phosphate + 30 L-glutamate + 11 L-methionine + 45 L-alanine + 16 L-glutamine + 676 ADP + 29 L-aspartate + 28 L-glycine + 25 L-arginine + 30 L-asparagine + 38 L-serine + 12 L-cysteine + 13 L-histidine + 26 L-isoleucine + 23 L-proline + 32 L-threonine + 3 L-tryptophan + 20 L-tyrosine + 45 L-leucine + 31 L-lysine + 30 L-phenylalanine + 34 L-valine  (cytoplasm)

9931. r_YDR019C_subunit_degradation
   520 H2O + 520 ATP + YDR019C_subunit → 520 H+ + 520 phosphate + 22 L-glutamate + 9 L-methionine + 27 L-alanine + 16 L-glutamine + 520 ADP + 20 L-aspartate + 33 L-glycine + 14 L-arginine + 20 L-asparagine + 24 L-serine + 3 L-cysteine + 11 L-histidine + 20 L-isoleucine + 18 L-proline + 23 L-threonine + 4 L-tryptophan + 15 L-tyrosine + 43 L-leucine + 34 L-lysine + 17 L-phenylalanine + 28 L-valine  (cytoplasm)

9932. r_YDR035W_subunit_degradation
   481 H2O + 481 ATP + YDR035W_subunit → 481 H+ + 481 phosphate + 25 L-glutamate + 9 L-methionine + 23 L-alanine + 12 L-glutamine + 481 ADP + 28 L-aspartate + 33 L-glycine + 20 L-arginine + 19 L-asparagine + 22 L-serine + 8 L-cysteine + 7 L-histidine + 29 L-isoleucine + 14 L-proline + 17 L-threonine + 3 L-tryptophan + 7 L-tyrosine + 35 L-leucine + 33 L-lysine + 12 L-phenylalanine + 15 L-valine  (cytoplasm)

9933. r_YDR036C_subunit_degradation
   650 H2O + 650 ATP + YDR036C_subunit → 650 H+ + 650 phosphate + 31 L-glutamate + 16 L-methionine + 34 L-alanine + 20 L-glutamine + 650 ADP + 21 L-aspartate + 22 L-glycine + 21 L-arginine + 33 L-asparagine + 40 L-serine + 8 L-cysteine + 6 L-histidine + 27 L-isoleucine + 24 L-proline + 41 L-threonine + 4 L-tryptophan + 17 L-tyrosine + 46 L-leucine + 36 L-lysine + 26 L-phenylalanine + 28 L-valine  (cytoplasm)

9934. r_YDR058C_subunit_degradation
   423 H2O + 423 ATP + YDR058C_subunit → 423 H+ + 423 phosphate + 13 L-glutamate + 9 L-methionine + 10 L-alanine + 7 L-glutamine + 423 ADP + 24 L-aspartate + 16 L-glycine + 10 L-arginine + 24 L-asparagine + 24 L-serine + 8 L-cysteine + 7 L-histidine + 25 L-isoleucine + 13 L-proline + 18 L-threonine + 6 L-tryptophan + 15 L-tyrosine + 29 L-leucine + 32 L-lysine + 16 L-phenylalanine + 21 L-valine  (cytoplasm)

9935. r_YDR098C_subunit_degradation
   325 H2O + 325 ATP + YDR098C_subunit → 325 H+ + 325 phosphate + 31 L-glutamate + 5 L-methionine + 13 L-alanine + 12 L-glutamine + 325 ADP + 16 L-aspartate + 12 L-glycine + 6 L-arginine + 15 L-asparagine + 23 L-serine + 3 L-cysteine + 6 L-histidine + 17 L-isoleucine + 11 L-proline + 11 L-threonine + 2 L-tryptophan + 5 L-tyrosine + 22 L-leucine + 13 L-lysine + 15 L-phenylalanine + 13 L-valine  (cytoplasm)

9936. r_YDR105C_SP_degradation
   27 H2O + 27 ATP + YDR105C_sp → 27 H+ + 27 phosphate + 2 L-methionine + 3 L-alanine + 27 ADP + 3 L-glycine + 4 L-serine + L-cysteine + L-isoleucine + L-proline + L-leucine + 2 L-phenylalanine + 3 L-valine  (cytoplasm)

9937. r_YDR148C_subunit_degradation
   601 H2O + 601 ATP + YDR148C_subunit → 601 H+ + 601 phosphate + 42 L-glutamate + 14 L-methionine + 43 L-alanine + 10 L-glutamine + 601 ADP + 18 L-aspartate + 27 L-glycine + 22 L-arginine + 18 L-asparagine + 39 L-serine + L-cysteine + 4 L-histidine + 22 L-isoleucine + 26 L-proline + 39 L-threonine + L-tryptophan + 8 L-tyrosine + 35 L-leucine + 43 L-lysine + 15 L-phenylalanine + 37 L-valine  (cytoplasm)

9938. r_YDR173C_subunit_degradation
   461 H2O + 461 ATP + YDR173C_subunit → 461 H+ + 461 phosphate + 28 L-glutamate + 10 L-methionine + 15 L-alanine + 9 L-glutamine + 461 ADP + 43 L-aspartate + 21 L-glycine + 16 L-arginine + 16 L-asparagine + 32 L-serine + 2 L-cysteine + 5 L-histidine + 19 L-isoleucine + 11 L-proline + 16 L-threonine + 2 L-tryptophan + 14 L-tyrosine + 41 L-leucine + 28 L-lysine + 14 L-phenylalanine + 14 L-valine  (cytoplasm)

9939. r_YDR178W_subunit_degradation
   235 H2O + 235 ATP + YDR178W_subunit → 235 H+ + 235 phosphate + 9 L-glutamate + 11 L-methionine + 12 L-alanine + 3 L-glutamine + 235 ADP + 6 L-aspartate + 13 L-glycine + 6 L-arginine + 5 L-asparagine + 16 L-serine + 2 L-cysteine + 3 L-histidine + 7 L-isoleucine + 11 L-proline + 13 L-threonine + 3 L-tryptophan + 10 L-tyrosine + 17 L-leucine + 13 L-lysine + 9 L-phenylalanine + 13 L-valine  (cytoplasm)

9940. r_YDR191W_subunit_degradation
   481 H2O + 481 ATP + YDR191W_subunit → 481 H+ + 481 phosphate + 17 L-glutamate + 10 L-methionine + 14 L-alanine + 12 L-glutamine + 481 ADP + 22 L-aspartate + 21 L-glycine + 24 L-arginine + 22 L-asparagine + 29 L-serine + 10 L-cysteine + 10 L-histidine + 20 L-isoleucine + 23 L-proline + 16 L-threonine + 10 L-tyrosine + 40 L-leucine + 29 L-lysine + 16 L-phenylalanine + 26 L-valine  (cytoplasm)

9941. r_YDR204W_subunit_degradation
   435 H2O + 435 ATP + YDR204W_subunit → 435 H+ + 435 phosphate + 24 L-glutamate + 12 L-methionine + 29 L-alanine + 8 L-glutamine + 435 ADP + 12 L-aspartate + 16 L-glycine + 28 L-arginine + 15 L-asparagine + 11 L-serine + 3 L-cysteine + 9 L-histidine + 22 L-isoleucine + 20 L-proline + 19 L-threonine + 4 L-tryptophan + 15 L-tyrosine + 43 L-leucine + 24 L-lysine + 9 L-phenylalanine + 13 L-valine  (cytoplasm)

9942. r_YDR208W_subunit_degradation
   1012 H2O + 1012 ATP + YDR208W_subunit → 1012 H+ + 1012 phosphate + 34 L-glutamate + 17 L-methionine + 30 L-alanine + 27 L-glutamine + 1012 ADP + 53 L-aspartate + 25 L-glycine + 46 L-arginine + 58 L-asparagine + 84 L-serine + 4 L-cysteine + 35 L-histidine + 48 L-isoleucine + 44 L-proline + 56 L-threonine + 3 L-tryptophan + 31 L-tyrosine + 66 L-leucine + 61 L-lysine + 28 L-phenylalanine + 30 L-valine  (cytoplasm)

9943. r_YDR231C_subunit_degradation
   266 H2O + 266 ATP + YDR231C_subunit → 266 H+ + 266 phosphate + 11 L-glutamate + 7 L-methionine + 14 L-alanine + 21 L-glutamine + 266 ADP + 10 L-aspartate + 9 L-glycine + 8 L-arginine + 8 L-asparagine + 22 L-serine + 2 L-cysteine + 3 L-histidine + 9 L-isoleucine + 10 L-proline + 8 L-threonine + 10 L-tryptophan + 3 L-tyrosine + 17 L-leucine + 21 L-lysine + 9 L-phenylalanine + 4 L-valine  (cytoplasm)

9944. r_YDR232W_subunit_degradation
   712 H2O + 712 ATP + YDR232W_subunit → 712 H+ + 712 phosphate + 25 L-glutamate + 10 L-methionine + 63 L-alanine + 18 L-glutamine + 712 ADP + 31 L-aspartate + 40 L-glycine + 22 L-arginine + 28 L-asparagine + 42 L-serine + 6 L-cysteine + 22 L-histidine + 32 L-isoleucine + 21 L-proline + 33 L-threonine + 4 L-tryptophan + 15 L-tyrosine + 49 L-leucine + 33 L-lysine + 20 L-phenylalanine + 35 L-valine  (cytoplasm)

9945. r_YDR234W_subunit_degradation
   900 H2O + 900 ATP + YDR234W_subunit → 900 H+ + 900 phosphate + 41 L-glutamate + 10 L-methionine + 60 L-alanine + 25 L-glutamine + 900 ADP + 33 L-aspartate + 58 L-glycine + 20 L-arginine + 39 L-asparagine + 50 L-serine + 9 L-cysteine + 16 L-histidine + 46 L-isoleucine + 34 L-proline + 39 L-threonine + 11 L-tryptophan + 17 L-tyrosine + 62 L-leucine + 53 L-lysine + 19 L-phenylalanine + 52 L-valine  (cytoplasm)

9946. r_YDR236C_subunit_degradation
   283 H2O + 283 ATP + YDR236C_subunit → 283 H+ + 283 phosphate + 9 L-glutamate + 5 L-methionine + 10 L-alanine + 8 L-glutamine + 283 ADP + 16 L-aspartate + 16 L-glycine + 9 L-arginine + 14 L-asparagine + 6 L-serine + 2 L-cysteine + 4 L-histidine + 17 L-isoleucine + 14 L-proline + 17 L-threonine + L-tryptophan + 10 L-tyrosine + 22 L-leucine + 9 L-lysine + 13 L-phenylalanine + 17 L-valine  (cytoplasm)

9947. r_YDR256C_subunit_degradation
   669 H2O + 669 ATP + YDR256C_subunit → 669 H+ + 669 phosphate + 23 L-glutamate + 9 L-methionine + 35 L-alanine + 33 L-glutamine + 669 ADP + 31 L-aspartate + 34 L-glycine + 26 L-arginine + 37 L-asparagine + 29 L-serine + 5 L-cysteine + 17 L-histidine + 27 L-isoleucine + 33 L-proline + 30 L-threonine + 8 L-tryptophan + 23 L-tyrosine + 27 L-leucine + 27 L-lysine + 30 L-phenylalanine + 32 L-valine  (cytoplasm)

9948. r_YDR261C_SP_degradation
   28 H2O + 28 ATP + YDR261C_sp → 28 H+ + 28 phosphate + L-methionine + L-alanine + L-glutamine + 28 ADP + L-glycine + 3 L-serine + L-cysteine + L-proline + L-threonine + 4 L-leucine + 2 L-lysine + 5 L-phenylalanine + L-valine  (cytoplasm)

9949. r_YDR268W_subunit_degradation
   492 H2O + 492 ATP + YDR268W_subunit → 492 H+ + 492 phosphate + 22 L-glutamate + 11 L-methionine + 23 L-alanine + 15 L-glutamine + 492 ADP + 22 L-aspartate + 17 L-glycine + 17 L-arginine + 18 L-asparagine + 33 L-serine + 2 L-cysteine + 12 L-histidine + 23 L-isoleucine + 17 L-proline + 17 L-threonine + 4 L-tryptophan + 12 L-tyrosine + 35 L-leucine + 35 L-lysine + 16 L-phenylalanine + 29 L-valine  (cytoplasm)

9950. r_YDR284C_SP_degradation
   27 H2O + 27 ATP + YDR284C_sp → 27 H+ + 27 phosphate + L-glutamate + L-methionine + L-alanine + 27 ADP + L-aspartate + L-glycine + 2 L-arginine + 2 L-asparagine + L-serine + 2 L-isoleucine + L-proline + L-threonine + L-tryptophan + L-leucine + 2 L-lysine + 2 L-phenylalanine + L-valine  (cytoplasm)

9951. r_YDR298C_subunit_degradation
   275 H2O + 275 ATP + YDR298C_subunit → 275 H+ + 275 phosphate + 11 L-glutamate + 2 L-methionine + 21 L-alanine + 5 L-glutamine + 275 ADP + 10 L-aspartate + 13 L-glycine + 7 L-arginine + 13 L-asparagine + 20 L-serine + L-cysteine + 3 L-histidine + 10 L-isoleucine + 8 L-proline + 9 L-threonine + 3 L-tyrosine + 28 L-leucine + 23 L-lysine + 8 L-phenylalanine + 18 L-valine  (cytoplasm)

9952. r_YDR315C_subunit_degradation
   365 H2O + 365 ATP + YDR315C_subunit → 365 H+ + 365 phosphate + 10 L-glutamate + 6 L-methionine + 7 L-alanine + 7 L-glutamine + 365 ADP + 20 L-aspartate + 8 L-glycine + 8 L-arginine + 27 L-asparagine + 15 L-serine + 9 L-cysteine + 9 L-histidine + 27 L-isoleucine + 10 L-proline + 18 L-threonine + 7 L-tryptophan + 15 L-tyrosine + 35 L-leucine + 24 L-lysine + 8 L-phenylalanine + 12 L-valine  (cytoplasm)

9953. r_YDR322C_A_subunit_degradation
   124 H2O + 124 ATP + YDR322C_A_subunit → 124 H+ + 124 phosphate + 11 L-glutamate + 3 L-methionine + 9 L-alanine + 2 L-glutamine + 124 ADP + 4 L-aspartate + 3 L-glycine + 3 L-arginine + 7 L-asparagine + 5 L-serine + L-cysteine + L-histidine + 3 L-isoleucine + 4 L-proline + 3 L-threonine + 3 L-tyrosine + 11 L-leucine + 11 L-lysine + 5 L-phenylalanine + 8 L-valine  (cytoplasm)

9954. r_YDR352W_SP_degradation
   27 H2O + 27 ATP + YDR352W_sp → 27 H+ + 27 phosphate + L-methionine + 27 ADP + 2 L-glycine + 2 L-asparagine + 5 L-serine + 2 L-cysteine + L-isoleucine + L-proline + L-threonine + L-tryptophan + 2 L-leucine + 2 L-phenylalanine + L-valine  (cytoplasm)

9955. r_YDR354W_subunit_degradation
   494 H2O + 494 ATP + YDR354W_subunit → 494 H+ + 494 phosphate + 22 L-glutamate + 7 L-methionine + 25 L-alanine + 7 L-glutamine + 494 ADP + 19 L-aspartate + 29 L-glycine + 6 L-arginine + 14 L-asparagine + 38 L-serine + 5 L-cysteine + 17 L-histidine + 22 L-isoleucine + 19 L-proline + 21 L-threonine + 4 L-tryptophan + 11 L-tyrosine + 49 L-leucine + 28 L-lysine + 13 L-phenylalanine + 25 L-valine  (cytoplasm)

9956. r_YDR367W_SP_degradation
   27 H2O + 27 ATP + YDR367W_sp → 27 H+ + 27 phosphate + 2 L-methionine + L-alanine + 27 ADP + L-glycine + L-arginine + 3 L-serine + 2 L-proline + L-threonine + L-tyrosine + 6 L-leucine + L-lysine + 2 L-phenylalanine  (cytoplasm)

9957. r_YDR371W_SP_degradation
   44 H2O + 44 ATP + YDR371W_sp → 44 H+ + 44 phosphate + L-glutamate + 2 L-methionine + L-alanine + L-glutamine + 44 ADP + L-glycine + L-arginine + 5 L-serine + L-cysteine + 3 L-histidine + 6 L-isoleucine + L-threonine + L-tyrosine + 6 L-leucine + L-lysine + L-phenylalanine + 2 L-valine  (cytoplasm)

9958. r_YDR376W_subunit_degradation
   640 H2O + 640 ATP + YDR376W_subunit → 640 H+ + 640 phosphate + 32 L-glutamate + 7 L-methionine + 18 L-alanine + 11 L-glutamine + 640 ADP + 30 L-aspartate + 34 L-glycine + 26 L-arginine + 30 L-asparagine + 41 L-serine + 5 L-cysteine + 10 L-histidine + 35 L-isoleucine + 22 L-proline + 23 L-threonine + 10 L-tryptophan + 14 L-tyrosine + 45 L-leucine + 45 L-lysine + 27 L-phenylalanine + 29 L-valine  (cytoplasm)

9959. r_YDR377W_subunit_degradation
   131 H2O + 131 ATP + YDR377W_subunit → 131 H+ + 131 phosphate + 3 L-glutamate + 3 L-methionine + 13 L-alanine + L-glutamine + 131 ADP + 2 L-aspartate + 7 L-glycine + 5 L-arginine + 5 L-asparagine + 7 L-serine + 6 L-histidine + 7 L-isoleucine + 7 L-proline + 2 L-threonine + L-tryptophan + 6 L-tyrosine + 6 L-leucine + 10 L-lysine + 6 L-phenylalanine + 5 L-valine  (cytoplasm)

9960. r_YDR408C_subunit_degradation
   278 H2O + 278 ATP + YDR408C_subunit → 278 H+ + 278 phosphate + 17 L-glutamate + 4 L-methionine + 21 L-alanine + 12 L-glutamine + 278 ADP + 10 L-aspartate + 13 L-glycine + 6 L-arginine + 6 L-asparagine + 12 L-serine + 5 L-cysteine + 7 L-histidine + 17 L-isoleucine + 9 L-proline + 9 L-threonine + 2 L-tryptophan + 6 L-tyrosine + 23 L-leucine + 17 L-lysine + 3 L-phenylalanine + 16 L-valine  (cytoplasm)

9961. r_YDR437W_SP_degradation
   27 H2O + 27 ATP + YDR437W_sp → 27 H+ + 27 phosphate + L-glutamate + 2 L-methionine + L-glutamine + 27 ADP + 2 L-serine + 2 L-isoleucine + 3 L-threonine + L-tryptophan + 4 L-tyrosine + 2 L-leucine + L-lysine + L-phenylalanine + L-valine  (cytoplasm)

9962. r_YDR440W_subunit_degradation
   756 H2O + 756 ATP + YDR440W_subunit → 756 H+ + 756 phosphate + 32 L-glutamate + 11 L-methionine + 20 L-alanine + 22 L-glutamine + 756 ADP + 36 L-aspartate + 28 L-glycine + 29 L-arginine + 41 L-asparagine + 58 L-serine + 10 L-cysteine + 10 L-histidine + 38 L-isoleucine + 27 L-proline + 33 L-threonine + 2 L-tryptophan + 25 L-tyrosine + 53 L-leucine + 56 L-lysine + 22 L-phenylalanine + 30 L-valine  (cytoplasm)

9963. r_YDR452W_SP_degradation
   27 H2O + 27 ATP + YDR452W_sp → 27 H+ + 27 phosphate + L-glutamate + 2 L-methionine + 27 ADP + L-glycine + 2 L-arginine + L-asparagine + 4 L-serine + L-proline + 4 L-lysine + 5 L-valine  (cytoplasm)

9964. r_YDR454C_subunit_degradation
   243 H2O + 243 ATP + YDR454C_subunit → 243 H+ + 243 phosphate + 15 L-glutamate + 4 L-methionine + 15 L-alanine + 4 L-glutamine + 243 ADP + 11 L-aspartate + 13 L-glycine + 7 L-arginine + 8 L-asparagine + 19 L-serine + L-cysteine + L-histidine + 11 L-isoleucine + 7 L-proline + 10 L-threonine + L-tryptophan + 6 L-tyrosine + 12 L-leucine + 19 L-lysine + 11 L-phenylalanine + 13 L-valine  (cytoplasm)

9965. r_YDR456W_SP_degradation
   27 H2O + 27 ATP + YDR456W_sp → 27 H+ + 27 phosphate + L-methionine + 3 L-alanine + 27 ADP + L-arginine + L-asparagine + L-serine + L-isoleucine + 2 L-threonine + 5 L-leucine + 3 L-lysine + L-phenylalanine + 2 L-valine  (cytoplasm)

9966. r_YDR483W_SP_degradation
   27 H2O + 27 ATP + YDR483W_sp → 27 H+ + 27 phosphate + L-methionine + 3 L-alanine + 27 ADP + L-glycine + 2 L-arginine + L-serine + 2 L-isoleucine + L-threonine + 4 L-leucine + L-lysine + 2 L-phenylalanine + 3 L-valine  (cytoplasm)

9967. r_YDR487C_subunit_degradation
   270 H2O + 270 ATP + YDR487C_subunit → 270 H+ + 270 phosphate + 11 L-glutamate + 9 L-methionine + 19 L-alanine + 8 L-glutamine + 270 ADP + 17 L-aspartate + 17 L-glycine + 10 L-arginine + 7 L-asparagine + 13 L-serine + 6 L-cysteine + 7 L-histidine + 12 L-isoleucine + 8 L-proline + 14 L-threonine + 3 L-tyrosine + 18 L-leucine + 11 L-lysine + 7 L-phenylalanine + 12 L-valine  (cytoplasm)